A KEGG organism pathway
Organism: Yersinia enterocolitica subsp. palearctica Y11 (serotype:0:3) (Prokaryotes > Bacteria > Enterobacteria > Yersinia)
The steps and any description are KEGG's general ones. This genome's genes are matched to them by orthology.

## Reaction sequence 1
(1) 5-Phospho-alpha-D-ribose 1-diphosphate + L-Glutamine => 5-Phosphoribosylamine. 5-Phosphoribosylamine + Diphosphate + L-Glutamate <=> L-Glutamine + 5-Phospho-alpha-D-ribose 1-diphosphate + H2O (R01072, EC 2.4.2.14). Catalysed by amidophosphoribosyltransferase: Y11_01851.
(2) 5-Phosphoribosylamine => 5'-Phosphoribosylglycinamide. ATP + 5-Phosphoribosylamine + Glycine <=> ADP + Orthophosphate + 5'-Phosphoribosylglycinamide (R04144, EC 6.3.4.13). Catalysed by phosphoribosylamine---glycine ligase: Y11_35101.
(3) 5'-Phosphoribosylglycinamide => 5'-Phosphoribosyl-N-formylglycinamide. 10-Formyltetrahydrofolate + 5'-Phosphoribosylglycinamide <=> Tetrahydrofolate + 5'-Phosphoribosyl-N-formylglycinamide (R04325, EC 2.1.2.2). Catalysed by phosphoribosylglycinamide formyltransferase 1: Y11_43451. Alternatively: Formate + ATP + 5'-Phosphoribosylglycinamide <=> ADP + Orthophosphate + 5'-Phosphoribosyl-N-formylglycinamide (R06974, EC 6.3.1.21). Catalysed by phosphoribosylglycinamide formyltransferase 2: Y11_06391.
(4) 5'-Phosphoribosyl-N-formylglycinamide => 2-(Formamido)-N1-(5'-phosphoribosyl)acetamidine. ATP + 5'-Phosphoribosyl-N-formylglycinamide + L-Glutamine + H2O <=> ADP + Orthophosphate + 2-(Formamido)-N1-(5'-phosphoribosyl)acetamidine + L-Glutamate (R04463, EC 6.3.5.3). Catalysed by phosphoribosylformylglycinamidine synthase: phosphoribosylformylglycinamid (Y11_42491).
(5) 2-(Formamido)-N1-(5'-phosphoribosyl)acetamidine => Aminoimidazole ribotide. ATP + 2-(Formamido)-N1-(5'-phosphoribosyl)acetamidine <=> ADP + Orthophosphate + Aminoimidazole ribotide (R04208, EC 6.3.3.1). Catalysed by phosphoribosylformylglycinamidine cyclo-ligase: Y11_43461.
(6) Aminoimidazole ribotide => 5-Carboxyamino-1-(5-phospho-D-ribosyl)imidazole. ATP + Aminoimidazole ribotide + HCO3- <=> ADP + Orthophosphate + 5-Carboxyamino-1-(5-phospho-D-ribosyl)imidazole (R07404, EC 6.3.4.18). Catalysed by 5-(carboxyamino)imidazole ribonucleotide synthase: Y11_19711.
(7) 5-Carboxyamino-1-(5-phospho-D-ribosyl)imidazole <=> 1-(5-Phospho-D-ribosyl)-5-amino-4-imidazolecarboxylate (R07405, EC 5.4.99.18). Catalysed by 5-(carboxyamino)imidazole ribonucleotide mutase: Y11_19701.
(8) 1-(5-Phospho-D-ribosyl)-5-amino-4-imidazolecarboxylate <=> 1-(5'-Phosphoribosyl)-5-amino-4-(N-succinocarboxamide)-imidazole. ATP + 1-(5-Phospho-D-ribosyl)-5-amino-4-imidazolecarboxylate + L-Aspartate <=> ADP + Orthophosphate + 1-(5'-Phosphoribosyl)-5-amino-4-(N-succinocarboxamide)-imidazole (R04591, EC 6.3.2.6). Catalysed by phosphoribosylaminoimidazole-succinocarboxamide synthase: Y11_00091.
(9) 1-(5'-Phosphoribosyl)-5-amino-4-(N-succinocarboxamide)-imidazole <=> 1-(5'-Phosphoribosyl)-5-amino-4-imidazolecarboxamide. 1-(5'-Phosphoribosyl)-5-amino-4-(N-succinocarboxamide)-imidazole <=> Fumarate + 1-(5'-Phosphoribosyl)-5-amino-4-imidazolecarboxamide (R04559, EC 4.3.2.2). Catalysed by adenylosuccinate lyase: Y11_05631.
(10) 1-(5'-Phosphoribosyl)-5-amino-4-imidazolecarboxamide => 1-(5'-Phosphoribosyl)-5-formamido-4-imidazolecarboxamide. 10-Formyltetrahydrofolate + 1-(5'-Phosphoribosyl)-5-amino-4-imidazolecarboxamide <=> Tetrahydrofolate + 1-(5'-Phosphoribosyl)-5-formamido-4-imidazolecarboxamide (R04560, EC 2.1.2.3). Catalysed by phosphoribosylaminoimidazolecarboxamide formyltransferase / IMP cyclohydrolase: IMP (Y11_35111).
(11) 1-(5'-Phosphoribosyl)-5-formamido-4-imidazolecarboxamide <=> IMP. IMP + H2O <=> 1-(5'-Phosphoribosyl)-5-formamido-4-imidazolecarboxamide (R01127, EC 3.5.4.10). Catalysed by phosphoribosylaminoimidazolecarboxamide formyltransferase / IMP cyclohydrolase: IMP.

## Reaction sequence 2
(1) IMP => Xanthosine 5'-phosphate. IMP + NAD+ + H2O <=> Xanthosine 5'-phosphate + NADH + H+ (R01130, EC 1.1.1.205). Catalysed by IMP dehydrogenase: Y11_43021.
(2) Xanthosine 5'-phosphate => GMP. ATP + Xanthosine 5'-phosphate + Ammonia <=> AMP + Diphosphate + GMP (R01230, EC 6.3.5.2). Catalysed by GMP synthase (glutamine-hydrolysing): Y11_43041. Alternatively: ATP + Xanthosine 5'-phosphate + L-Glutamine + H2O <=> AMP + Diphosphate + GMP + L-Glutamate (R01231, EC 6.3.5.2). Catalysed by GMP synthase (glutamine-hydrolysing): Y11_43041.
(3) GMP <=> GDP. ATP + GMP <=> ADP + GDP (R00332, EC 2.7.4.8). Catalysed by guanylate kinase: Y11_29151.
(4) GDP <=> GTP. ATP + GDP <=> ADP + GTP (R00330, EC 2.7.4.6). Catalysed by nucleoside-diphosphate kinase: Y11_42871.

## Reaction sequence 3
(1) IMP => N6-(1,2-Dicarboxyethyl)-AMP. GTP + IMP + L-Aspartate <=> GDP + Orthophosphate + N6-(1,2-Dicarboxyethyl)-AMP (R01135, EC 6.3.4.4). Catalysed by adenylosuccinate synthase: Y11_36171.
(2) N6-(1,2-Dicarboxyethyl)-AMP => AMP. N6-(1,2-Dicarboxyethyl)-AMP <=> Fumarate + AMP (R01083, EC 4.3.2.2). Catalysed by adenylosuccinate lyase: Y11_05631.
(3) AMP <=> ADP. ATP + AMP <=> 2 ADP (R00127, EC 2.7.4.3). Catalysed by adenylate kinase: Y11_20011.
(4) ADP <=> ATP. ATP + NDP <=> ADP + Nucleoside triphosphate (R00331, EC 2.7.4.6). Catalysed by nucleoside-diphosphate kinase: Y11_42871.

## Reaction sequence 4
(1) ADP => dADP. dADP + Thioredoxin disulfide + H2O <=> Thioredoxin + ADP (R02017, EC 1.17.4.1). Catalysed by ribonucleoside-diphosphate reductase alpha chain: Y11_02621, Y11_41551; ribonucleoside-diphosphate reductase beta chain: Y11_02611, Y11_41541.
(2) dADP <=> dATP. ATP + dADP <=> ADP + dATP (R01137, EC 2.7.4.6). Catalysed by nucleoside-diphosphate kinase: Y11_42871.
(3) New starting compound: GDP => dGDP. dGDP + Thioredoxin disulfide + H2O <=> GDP + Thioredoxin (R02019, EC 1.17.4.1). Catalysed by ribonucleoside-diphosphate reductase alpha chain: Y11_02621, Y11_41551; ribonucleoside-diphosphate reductase beta chain: Y11_02611, Y11_41541.
(4) dGDP <=> dGTP. ATP + dGDP <=> ADP + dGTP (R01857, EC 2.7.4.6). Catalysed by nucleoside-diphosphate kinase: Y11_42871.
(5) New starting compound: CDP => dCDP. dCDP + Thioredoxin disulfide + H2O <=> Thioredoxin + CDP (R02024, EC 1.17.4.1). Catalysed by ribonucleoside-diphosphate reductase alpha chain: Y11_02621, Y11_41551; ribonucleoside-diphosphate reductase beta chain: Y11_02611, Y11_41541.
(6) dCDP => dCTP. ATP + dCDP <=> ADP + dCTP (R02326, EC 2.7.4.6). Catalysed by nucleoside-diphosphate kinase: Y11_42871.
(7) New starting compound: UDP => dUDP. dUDP + Thioredoxin disulfide + H2O <=> Thioredoxin + UDP (R02018, EC 1.17.4.1). Catalysed by ribonucleoside-diphosphate reductase alpha chain: Y11_02621, Y11_41551; ribonucleoside-diphosphate reductase beta chain: Y11_02611, Y11_41541.
(8) dUDP => dUTP. ATP + dUDP <=> ADP + dUTP (R02331, EC 2.7.4.6). Catalysed by nucleoside-diphosphate kinase: Y11_42871.

## Reaction sequence 5 (genes listed for only part of it)
(1) AMP => IMP. Reaction R00181. No gene is listed for this step.
(2) IMP => Inosine. IMP + H2O <=> Inosine + Orthophosphate (R01126, EC 3.1.3.5, 3.1.3.-). Catalysed by 5'-nucleotidase: Y11_19031; 5'/3'-nucleotidase: Y11_22771; 5'-nucleotidase / UDP-sugar diphosphatase: UDP-sugar (Y11_19841); GMP/IMP 5'-nucleotidase: Y11_32221.
(3) From the substrate of step 1: AMP => Adenosine. AMP + H2O <=> Adenosine + Orthophosphate (R00183, EC 3.1.3.5). Catalysed by 5'-nucleotidase: Y11_19031; 5'/3'-nucleotidase: Y11_22771; 5'-nucleotidase / UDP-sugar diphosphatase: UDP-sugar.
(4) Adenosine => Inosine. Adenosine + H2O <=> Inosine + Ammonia (R01560, EC 3.5.4.4). Catalysed by adenosine deaminase: Y11_10031; purine-nucleoside/S-methyl-5'-thioadenosine phosphorylase / adenosine deaminase: Y11_21931.
(5) Inosine <=> Hypoxanthine. Inosine + Orthophosphate <=> Hypoxanthine + alpha-D-Ribose 1-phosphate (R01863, EC 2.4.2.1). Catalysed by purine-nucleoside phosphorylase: Y11_38081; purine-nucleoside/S-methyl-5'-thioadenosine phosphorylase / adenosine deaminase: Y11_21931; purine/pyrimidine-nucleoside phosphorylase: Y11_21081.
(6) Hypoxanthine => Xanthine. Reaction R01768 or R01769. No gene is listed for this step.
(7) Xanthine => Urate. Reaction R02103 or R02107. No gene is listed for this step.

## Reaction sequence 6 (genes listed for only part of it)
(1) GMP => Guanosine. GMP + H2O <=> Guanosine + Orthophosphate (R01227, EC 3.1.3.5, 3.1.3.-). Catalysed by 5'-nucleotidase: Y11_19031; 5'/3'-nucleotidase: Y11_22771; 5'-nucleotidase / UDP-sugar diphosphatase: UDP-sugar; GMP/IMP 5'-nucleotidase: Y11_32221.
(2) Guanosine <=> Guanine. Guanosine + Orthophosphate <=> Guanine + alpha-D-Ribose 1-phosphate (R02147, EC 2.4.2.1). Catalysed by purine-nucleoside phosphorylase: Y11_38081; purine-nucleoside/S-methyl-5'-thioadenosine phosphorylase / adenosine deaminase: Y11_21931; purine/pyrimidine-nucleoside phosphorylase: Y11_21081.
(3) Guanine => Xanthine. Reaction R01676. No gene is listed for this step.
(4) Xanthine => Urate. Reaction R02103 or R02107. No gene is listed for this step.

## Further reactions
- D-Ribose 5-phosphate => 5-Phospho-alpha-D-ribose 1-diphosphate. ATP + D-Ribose 5-phosphate <=> AMP + 5-Phospho-alpha-D-ribose 1-diphosphate (R01049, EC 2.7.6.1). Catalysed by ribose-phosphate pyrophosphokinase: Y11_12591.
- 1-(5'-Phosphoribosyl)-5-amino-4-imidazolecarboxamide <=> 5-Amino-4-imidazolecarboxyamide. 1-(5'-Phosphoribosyl)-5-amino-4-imidazolecarboxamide + Diphosphate <=> 5-Amino-4-imidazolecarboxyamide + 5-Phospho-alpha-D-ribose 1-diphosphate (R04378, EC 2.4.2.7). Catalysed by adenine phosphoribosyltransferase: Y11_20071.
- AMP => Adenine. AMP + H2O <=> Adenine + D-Ribose 5-phosphate (R00182, EC 3.2.2.4). Catalysed by AMP nucleosidase: Y11_09411; pyrimidine/purine-5'-nucleotide nucleosidase: Y11_40921.
- Hypoxanthine => IMP. IMP + Diphosphate <=> Hypoxanthine + 5-Phospho-alpha-D-ribose 1-diphosphate (R01132, EC 2.4.2.8). Catalysed by hypoxanthine phosphoribosyltransferase: Y11_39451.
- Adenine <=> Deoxyadenosine. Deoxyadenosine + Orthophosphate <=> Adenine + 2-Deoxy-D-ribose 1-phosphate (R02557, EC 2.4.2.1). Catalysed by purine-nucleoside phosphorylase: Y11_38081.
- dAMP <=> dADP. ATP + dAMP <=> ADP + dADP (R01547, EC 2.7.4.3). Catalysed by adenylate kinase: Y11_20011.
- dAMP <=> Deoxyadenosine. dAMP + H2O <=> Deoxyadenosine + Orthophosphate (R02088, EC 3.1.3.5, 3.1.3.89). Catalysed by 5'-nucleotidase: Y11_19031; 5'/3'-nucleotidase: Y11_22771; 5'-deoxynucleotidase: Y11_02121; 5'-nucleotidase / UDP-sugar diphosphatase: UDP-sugar.
- Deoxyadenosine => Deoxyinosine. Deoxyadenosine + H2O <=> Deoxyinosine + Ammonia (R02556, EC 3.5.4.4). Catalysed by adenosine deaminase: Y11_10031.
- Deoxyinosine <=> Hypoxanthine. Deoxyinosine + Orthophosphate <=> Hypoxanthine + 2-Deoxy-D-ribose 1-phosphate (R02748, EC 2.4.2.1). Catalysed by purine-nucleoside phosphorylase: Y11_38081.
- AMP <=> Adenine. AMP + Diphosphate <=> Adenine + 5-Phospho-alpha-D-ribose 1-diphosphate (R00190, EC 2.4.2.7). Catalysed by adenine phosphoribosyltransferase: Y11_20071.
- Inosine <=> IMP. ATP + Inosine <=> ADP + IMP (R01131, EC 2.7.1.73). Catalysed by inosine kinase: Y11_19901.
- Adenosine <=> Adenine. Adenosine + Orthophosphate <=> Adenine + alpha-D-Ribose 1-phosphate (R01561, EC 2.4.2.1). Catalysed by purine-nucleoside phosphorylase: Y11_38081; purine-nucleoside/S-methyl-5'-thioadenosine phosphorylase / adenosine deaminase: Y11_21931; purine/pyrimidine-nucleoside phosphorylase: Y11_21081.
- Xanthine => Xanthosine 5'-phosphate. Xanthosine 5'-phosphate + Diphosphate <=> Xanthine + 5-Phospho-alpha-D-ribose 1-diphosphate (R02142, EC 2.4.2.22, 2.4.2.8). Catalysed by hypoxanthine phosphoribosyltransferase: Y11_39451; xanthine phosphoribosyltransferase: Y11_21301.
- Xanthosine 5'-phosphate => Xanthosine. Xanthosine 5'-phosphate + H2O <=> Xanthosine + Orthophosphate (R02719, EC 3.1.3.5). Catalysed by 5'-nucleotidase: Y11_19031; 5'/3'-nucleotidase: Y11_22771; 5'-nucleotidase / UDP-sugar diphosphatase: UDP-sugar.
- Xanthosine <=> Xanthine. Xanthosine + Orthophosphate <=> Xanthine + alpha-D-Ribose 1-phosphate (R02297, EC 2.4.2.1). Catalysed by purine-nucleoside phosphorylase: Y11_38081; purine/pyrimidine-nucleoside phosphorylase: Y11_21081.
- Allantoate => (S)-Ureidoglycine. Allantoate + H2O <=> (S)-Ureidoglycine + Ammonia + CO2 (R02423, EC 3.5.3.9). Catalysed by allantoate deiminase: Y11_21641.
- Urea => HCO3- + Ammonia. Urea + 2 H2O <=> HCO3- + 2 Ammonia (R13420, EC 3.5.1.5). Catalysed by urease subunit alpha: Y11_41841; urease subunit beta: Y11_41831; urease subunit gamma: Y11_41821.
- Oxalureate => Oxamate + Carbamoyl phosphate. Carbamoyl phosphate + Oxamate <=> Orthophosphate + Oxalureate (R02937, EC 2.1.3.5). Catalysed by oxamate carbamoyltransferase: Y11_21731.
- Oxamate => Oxalate + Ammonia. Oxamate + H2O <=> Oxalate + Ammonia (R11617, EC 3.5.1.126). Catalysed by oxamate amidohydrolase: Y11_21711.
- (S)-Ureidoglycine => Glycine + Oxalureate. (S)-Ureidoglycine + Glyoxylate <=> Glycine + Oxalureate (R10908, EC 2.6.1.112). Catalysed by (S)-ureidoglycine---glyoxylate transaminase: serine--pyruvate (Y11_21651).
- P1,P4-Bis(5'-adenosyl)tetraphosphate => ADP. P1,P4-Bis(5'-adenosyl)tetraphosphate + H2O <=> 2 ADP (R00125, EC 3.6.1.41). Catalysed by bis(5'-nucleosyl)-tetraphosphatase (symmetrical): Y11_38581.
- ATP => AMP. ATP + H2O <=> AMP + Diphosphate (R00087, EC 3.6.1.9). Catalysed by nucleoside triphosphate diphosphatase: Y11_39801.
- ATP => 3',5'-Cyclic AMP. ATP <=> 3',5'-Cyclic AMP + Diphosphate (R00089, EC 4.6.1.1). Catalysed by adenylate cyclase, class 1: Y11_33881; adenylate cyclase, class 2: Y11_17921.
- 3',5'-Cyclic AMP => AMP. 3',5'-Cyclic AMP + H2O <=> AMP (R00191, EC 3.1.4.17, 3.1.4.53). Catalysed by 3',5'-cyclic-nucleotide phosphodiesterase: Y11_18731; 3',5'-cyclic-AMP phosphodiesterase: Y11_24871.
- ATP => dATP. ATP + Formate <=> dATP + CO2 + H2O (R11634, EC 1.1.98.6). Catalysed by ribonucleoside-triphosphate reductase (formate): Y11_37171.
- GMP => IMP. IMP + Ammonia + NADP+ <=> GMP + NADPH + H+ (R01134, EC 1.7.1.7). Catalysed by GMP reductase: Y11_39191.
- GMP <=> Guanosine. ATP + Guanosine <=> ADP + GMP (R01228, EC 2.7.1.73). Catalysed by inosine kinase: Y11_19901.
- Guanine => GMP. GMP + Diphosphate <=> Guanine + 5-Phospho-alpha-D-ribose 1-diphosphate (R01229, EC 2.4.2.22, 2.4.2.8). Catalysed by hypoxanthine phosphoribosyltransferase: Y11_39451; xanthine phosphoribosyltransferase: Y11_21301.
- dGTP => dGMP. dGTP + H2O <=> dGMP + Diphosphate (R01855, EC 3.6.1.-). Catalysed by XTP/dITP diphosphohydrolase: Y11_23391.
- dGMP <=> Deoxyguanosine. dGMP + H2O <=> Deoxyguanosine + Orthophosphate (R01968, EC 3.1.3.5, 3.1.3.89). Catalysed by 5'-nucleotidase: Y11_19031; 5'/3'-nucleotidase: Y11_22771; 5'-deoxynucleotidase: Y11_02121; 5'-nucleotidase / UDP-sugar diphosphatase: UDP-sugar.
- dGMP <=> dGDP. ATP + dGMP <=> ADP + dGDP (R02090, EC 2.7.4.8). Catalysed by guanylate kinase: Y11_29151.
- N6-Succino-2-amino-2'-deoxyadenylate => dZMP. N6-Succino-2-amino-2'-deoxyadenylate <=> dZMP + Fumarate (R12851, EC 4.3.2.2). Catalysed by adenylosuccinate lyase: Y11_05631.
- dZMP => dZDP. dZMP + ATP <=> dZDP + ADP (R12852, EC 2.7.4.8). Catalysed by guanylate kinase: Y11_29151.
- dZDP => dZTP. dZDP + ATP <=> dZTP + ADP (R12853, EC 2.7.4.6). Catalysed by nucleoside-diphosphate kinase: Y11_42871.
- Deoxyguanosine <=> Guanine. Deoxyguanosine + Orthophosphate <=> Guanine + 2-Deoxy-D-ribose 1-phosphate (R01969, EC 2.4.2.1). Catalysed by purine-nucleoside phosphorylase: Y11_38081.
- dGTP => Deoxyguanosine. dGTP + H2O <=> Deoxyguanosine + Triphosphate (R01856, EC 3.1.5.1). Catalysed by dGTPase: Y11_39741.
- GTP => GMP. GTP + H2O <=> GMP + Diphosphate (R00426, EC 3.6.1.9). Catalysed by nucleoside triphosphate diphosphatase: Y11_39801.
- GTP => Guanosine 3'-diphosphate 5'-triphosphate. ATP + GTP <=> AMP + Guanosine 3'-diphosphate 5'-triphosphate (R00429, EC 2.7.6.5). Catalysed by GTP pyrophosphokinase: Y11_39791; GTP diphosphokinase / guanosine-3',5'-bis(diphosphate) 3'-diphosphatase: GTP (Y11_29171).
- Guanosine 3'-diphosphate 5'-triphosphate <=> Guanosine 3',5'-bis(diphosphate). Guanosine 3'-diphosphate 5'-triphosphate + H2O <=> Guanosine 3',5'-bis(diphosphate) + Orthophosphate (R03409, EC 3.6.1.11, 3.6.1.40). Catalysed by exopolyphosphatase / guanosine-5'-triphosphate,3'-diphosphate pyrophosphatase: Y11_33631, Y11_43401.
- Guanosine 3',5'-bis(diphosphate) <=> GDP. Guanosine 3',5'-bis(diphosphate) + H2O <=> GDP + Diphosphate (R00336, EC 3.1.7.2). Catalysed by GTP diphosphokinase / guanosine-3',5'-bis(diphosphate) 3'-diphosphatase: GTP.
- GTP => 3',5'-Cyclic GMP. GTP <=> 3',5'-Cyclic GMP + Diphosphate (R00434, EC 4.6.1.1). Catalysed by adenylate cyclase, class 1: Y11_33881; adenylate cyclase, class 2: Y11_17921.
- 3',5'-Cyclic GMP => GMP. 3',5'-Cyclic GMP + H2O <=> GMP (R01234, EC 3.1.4.17). Catalysed by 3',5'-cyclic-nucleotide phosphodiesterase: Y11_18731.
- GTP => dGTP. GTP + Formate <=> dGTP + CO2 + H2O (R11633, EC 1.1.98.6). Catalysed by ribonucleoside-triphosphate reductase (formate): Y11_37171.
- ITP => IDP. ITP + H2O <=> IDP + Orthophosphate (R00719, EC 3.6.1.73). Catalysed by inosine/xanthosine triphosphatase: Y11_38241.
- IDP <=> ITP. ATP + IDP <=> ADP + ITP (R00722, EC 2.7.4.6). Catalysed by nucleoside-diphosphate kinase: Y11_42871.
- ITP => IMP. ITP + H2O <=> IMP + Diphosphate (R00720, EC 3.6.1.66). Catalysed by XTP/dITP diphosphohydrolase: Y11_23391; nucleoside triphosphate diphosphatase: Y11_39801.
- ADP-ribose => D-Ribose 5-phosphate. ADP-ribose + H2O <=> AMP + D-Ribose 5-phosphate (R01054, EC 3.6.1.13, 3.6.1.-). Catalysed by ADP-ribose diphosphatase: Y11_24891; ADP compounds hydrolase: Y11_32261.
- alpha-D-Ribose 1-phosphate <=> D-Ribose 5-phosphate (R01057, EC 5.4.2.2, 5.4.2.7). Catalysed by phosphoglucomutase: Y11_18871; phosphopentomutase: Y11_20221, Y11_38071.
- XTP => Xanthosine 5'-phosphate. XTP + H2O <=> Xanthosine 5'-phosphate + Diphosphate (R02720, EC 3.6.1.66). Catalysed by XTP/dITP diphosphohydrolase: Y11_23391.
- dIDP <=> dITP. ATP + dIDP <=> ADP + dITP (R03530, EC 2.7.4.6). Catalysed by nucleoside-diphosphate kinase: Y11_42871.
- dITP => 2'-Deoxyinosine 5'-phosphate. dITP + H2O <=> 2'-Deoxyinosine 5'-phosphate + Diphosphate (R03531, EC 3.6.1.66). Catalysed by XTP/dITP diphosphohydrolase: Y11_23391.
- 2',3'-Cyclic AMP => 3'-AMP. 2',3'-Cyclic AMP + H2O <=> 3'-AMP (R03537, EC 3.1.4.16). Catalysed by 2',3'-cyclic-nucleotide 2'-phosphodiesterase / 3'-nucleotidase: 5'-nucleotidase (Y11_18561), Y11_36351.
- 3'-AMP => Adenosine. 3'-AMP + H2O <=> Adenosine + Orthophosphate (R01562, EC 3.1.3.6). Catalysed by 2',3'-cyclic-nucleotide 2'-phosphodiesterase / 3'-nucleotidase: 5'-nucleotidase, Y11_36351; 5'/3'-nucleotidase: Y11_22771.
- 2',3'-Cyclic GMP => Guanosine 3'-phosphate. 2',3'-Cyclic GMP + H2O <=> Guanosine 3'-phosphate (R05135, EC 3.1.4.16). Catalysed by 2',3'-cyclic-nucleotide 2'-phosphodiesterase / 3'-nucleotidase: 5'-nucleotidase, Y11_36351.
- Guanosine 3'-phosphate => Guanosine. Guanosine 3'-phosphate + H2O <=> Guanosine + Orthophosphate (R02148, EC 3.1.3.6). Catalysed by 2',3'-cyclic-nucleotide 2'-phosphodiesterase / 3'-nucleotidase: 5'-nucleotidase, Y11_36351; 5'/3'-nucleotidase: Y11_22771.
- Sulfate => Adenylyl sulfate. ATP + Sulfate <=> Diphosphate + Adenylyl sulfate (R00529, EC 2.7.7.4). Catalysed by sulfate adenylyltransferase subunit 1: Y11_22841; sulfate adenylyltransferase subunit 2: Y11_22851.
- Adenylyl sulfate => 3'-Phosphoadenylyl sulfate. ATP + Adenylyl sulfate <=> ADP + 3'-Phosphoadenylyl sulfate (R00509, EC 2.7.1.25). Catalysed by adenylylsulfate kinase: Y11_22831.

The pathway described above: Purine metabolism - Yersinia enterocolitica subsp. palearctica Y11 (serotype:0:3)
KEGG pathway yey00230
Class: Metabolism > Nucleotide metabolism

## Modules complete in this genome
- De novo purine biosynthesis, PRPP + glutamine => IMP (M00048)
- Adenine ribonucleotide biosynthesis, IMP => ADP,ATP (M00049)
- Guanine ribonucleotide biosynthesis, IMP => GDP,GTP (M00050)
- Deoxyribonucleotide biosynthesis, ADP/GDP/CDP/UDP => dATP/dGTP/dCTP/dUTP (M00053)
- PRPP biosynthesis, ribose-5P => PRPP (M00005)
